Citric Acid Cycle in an organism or community that the file does not name
Subsystem of bg11-EX_photon_e:706.676-6_a_sunrise_30Context_Model (extrevaro/e-merlin), a genome-scale metabolic model of an organism or community that the file does not name. It holds 5 reactions and 6 genes.
The model file names no subsystems; reactions are grouped by the subsystem or pathway that their identifiers have in BiGG, VMH, KEGG or MetaCyc, so a group may be only a fragment of its pathway.

1. Citrate synthase (CS), EC 2.3.3.1, 2.3.3.16, 2.3.3.3
   H2O + Acetyl-CoA + Oxaloacetate -> H+ + CoA + Citrate  (cytosol)
   Genes: SGL_RS13790

2. Aconitate hydratase (ACONT), EC 4.2.1.3
   Citrate <-> Isocitrate  (cytosol)
   Genes: SGL_RS17360

3. Isocitrate dehydrogenase (NADP) (ICDHyr), EC 1.1.1.42
   NADP+ + Isocitrate -> NADPH + CO2 + 2-Oxoglutarate  (cytosol)
   Genes: SGL_RS03210

4. Fumarase (FUM), EC 4.2.1.2
   H2O + Fumarate <-> L-Malate  (cytosol)
   Genes: SGL_RS13465

5. Succinyl-CoA synthetase (ADP-forming) (SUCOAS), EC 6.2.1.5
   ATP C10H12N5O13P3 + CoA + Succinate <-> ADP C10H12N5O10P2 + Phosphate + Succinyl-CoA  (cytosol)
   Genes: SGL_RS03770 and SGL_RS11225

Genes: SGL_RS17360, SGL_RS13790, SGL_RS13465, SGL_RS03210, SGL_RS03770, SGL_RS11225